Fatty Acid Degradation in Staphylococcus xylosus
Subsystem of KBase model GCF_000706685.1, a genome-scale metabolic model of Staphylococcus xylosus. It holds 3 reactions and 7 genes.
The model file names no subsystems; reactions are grouped by the subsystem or pathway that their identifiers have in BiGG, VMH, KEGG or MetaCyc, so a group may be only a fragment of its pathway.

reaction | equation | compartment | EC | gene rule | PMID
rxn01451_c0: (S)-3-Hydroxybutanoyl-CoA:NAD+ oxidoreductase | NAD + (S)-3-Hydroxybutyryl-CoA ⇌ NADH + H+ + Acetoacetyl-CoA | cytosol | 1.1.1.211, 1.1.1.35 | BE24_RS09405 and BE24_RS12255 and BE24_RS10335 and BE24_RS08875 | -
rxn00178_c0: Acetyl-CoA:acetyl-CoA C-acetyltransferase | 2 Acetyl-CoA ⇌ CoA + Acetoacetyl-CoA | cytosol | 2.3.1.9 | (BE24_RS10005 and BE24_RS12260 and BE24_RS00625) or (BE24_RS10005 and BE24_RS00625) | -
rxn09468_c0: Fatty acid oxidation (double bond on even num. carbon), peroxisomal | 8 NADH + NADP + 9 Acetyl-CoA + 8 H2O2 + 8 H+ → 8 H2O + 8 NAD + NADPH + 8 O2 + 8 CoA + Octadecenoyl-CoA | cytosol | - | - | -

Genes: BE24_RS09405, BE24_RS12255, BE24_RS10335, BE24_RS08875, BE24_RS10005, BE24_RS12260, BE24_RS00625